761_or_mb1_mdr_rdr_dp_mb2_lib_bz_fix (JorgeAEP/JorgeEspejel_MasterThesis): Transport, ABC system
Organism: an organism or community that the file does not name
30 reactions and 41 genes.
The model file names no subsystems; reactions are grouped by the subsystem or pathway that their identifiers have in BiGG, VMH, KEGG or MetaCyc, so a group may be only a fragment of its pathway.

reaction | equation | compartment | EC | gene rule | PMID
4ABUTabcpp: GABA transport via ABC system  periplasm | 4-Aminobutanoate [periplasm] + ATP [cytosol] + H2O [cytosol] → 4-Aminobutanoate [cytosol] + ADP [cytosol] + H+ [cytosol] + Phosphate [cytosol] | several | - | CMKDEE_00817 and CMKDEE_02127 and CMKDEE_03705 and CMKDEE_04490 | -
5APTNabcpp: D amino valeric acid transport via ABC system  periplasm | 5-Aminopentanoate [periplasm] + ATP [cytosol] + H2O [cytosol] → 5-Aminopentanoate [cytosol] + ADP [cytosol] + H+ [cytosol] + Phosphate [cytosol] | several | - | CMKDEE_01340 and CMKDEE_01341 and CMKDEE_01342 and CMKDEE_01343 and CMKDEE_04396 | -
ALAGLUabcpp: L Alaninylglutamate  LalaLglu  transport via ABC system  periplasm | L-alanine-L-glutamate [periplasm] + ATP [cytosol] + H2O [cytosol] → L-alanine-L-glutamate [cytosol] + ADP [cytosol] + H+ [cytosol] + Phosphate [cytosol] | several | - | (CMKDEE_01358 and CMKDEE_03745 and CMKDEE_03857 and CMKDEE_04086 and CMKDEE_04255) or (CMKDEE_01358 and CMKDEE_03857 and CMKDEE_03974 and CMKDEE_04086 and CMKDEE_04255) or (CMKDEE_01358 and CMKDEE_03857 and CMKDEE_04086 and CMKDEE_04254 and CMKDEE_04255) | -
ALAHISabcpp: L Alaninylhistidine  Ala His  transport via ABC system  periplasm | L alaninylhistidine [periplasm] + ATP [cytosol] + H2O [cytosol] → ADP [cytosol] + L alaninylhistidine [cytosol] + H+ [cytosol] + Phosphate [cytosol] | several | - | (CMKDEE_01358 and CMKDEE_03745 and CMKDEE_03857 and CMKDEE_04086 and CMKDEE_04255) or (CMKDEE_01358 and CMKDEE_03857 and CMKDEE_03974 and CMKDEE_04086 and CMKDEE_04255) or (CMKDEE_01358 and CMKDEE_03857 and CMKDEE_04086 and CMKDEE_04254 and CMKDEE_04255) | -
ALALEUabcpp: L Alaninylleucine  Ala Leu  transport via ABC system  periplasm | L alaninylleucine [periplasm] + ATP [cytosol] + H2O [cytosol] → ADP [cytosol] + L alaninylleucine [cytosol] + H+ [cytosol] + Phosphate [cytosol] | several | - | (CMKDEE_01358 and CMKDEE_03745 and CMKDEE_03857 and CMKDEE_04086 and CMKDEE_04255) or (CMKDEE_01358 and CMKDEE_03857 and CMKDEE_03974 and CMKDEE_04086 and CMKDEE_04255) or (CMKDEE_01358 and CMKDEE_03857 and CMKDEE_04086 and CMKDEE_04254 and CMKDEE_04255) | -
ALATHRabcpp: L Alaninylthreonine  Ala thr  transport via ABC system  periplasm | L alaninylthreonine [periplasm] + ATP [cytosol] + H2O [cytosol] → ADP [cytosol] + L alaninylthreonine [cytosol] + H+ [cytosol] + Phosphate [cytosol] | several | - | (CMKDEE_01358 and CMKDEE_03745 and CMKDEE_03857 and CMKDEE_04086 and CMKDEE_04255) or (CMKDEE_01358 and CMKDEE_03857 and CMKDEE_03974 and CMKDEE_04086 and CMKDEE_04255) or (CMKDEE_01358 and CMKDEE_03857 and CMKDEE_04086 and CMKDEE_04254 and CMKDEE_04255) | -
ALATRPabcpp: L Alaninyltryptophan  Ala Trp  transport via ABC system  periplasm | L alaninyltryptophan [periplasm] + ATP [cytosol] + H2O [cytosol] → ADP [cytosol] + L alaninyltryptophan [cytosol] + H+ [cytosol] + Phosphate [cytosol] | several | - | (CMKDEE_01358 and CMKDEE_03745 and CMKDEE_03857 and CMKDEE_04086 and CMKDEE_04255) or (CMKDEE_01358 and CMKDEE_03857 and CMKDEE_03974 and CMKDEE_04086 and CMKDEE_04255) or (CMKDEE_01358 and CMKDEE_03857 and CMKDEE_04086 and CMKDEE_04254 and CMKDEE_04255) | -
BALAALAabcpp: Beta alanyl L alanine transport via ABC system  periplasm | ATP [cytosol] + Beta alanylL alanine [periplasm] + H2O [cytosol] → ADP [cytosol] + Beta alanylL alanine [cytosol] + H+ [cytosol] + Phosphate [cytosol] | several | - | (CMKDEE_01358 and CMKDEE_03745 and CMKDEE_03857 and CMKDEE_04086 and CMKDEE_04255) or (CMKDEE_01358 and CMKDEE_03857 and CMKDEE_03974 and CMKDEE_04086 and CMKDEE_04255) or (CMKDEE_01358 and CMKDEE_03857 and CMKDEE_04086 and CMKDEE_04254 and CMKDEE_04255) | -
BALABALAabcpp: Beta alanyl beta alanine transport via ABC system  periplasm | ATP [cytosol] + Beta alanyl beta alanine [periplasm] + H2O [cytosol] → ADP [cytosol] + Beta alanyl beta alanine [cytosol] + H+ [cytosol] + Phosphate [cytosol] | several | - | (CMKDEE_01358 and CMKDEE_03745 and CMKDEE_03857 and CMKDEE_04086 and CMKDEE_04255) or (CMKDEE_01358 and CMKDEE_03857 and CMKDEE_03974 and CMKDEE_04086 and CMKDEE_04255) or (CMKDEE_01358 and CMKDEE_03857 and CMKDEE_04086 and CMKDEE_04254 and CMKDEE_04255) | -
BALAGLYabcpp: Beta alanyl L glycine transport via ABC system  periplasm | ATP [cytosol] + Beta alanylL glycine [periplasm] + H2O [cytosol] → ADP [cytosol] + Beta alanylL glycine [cytosol] + H+ [cytosol] + Phosphate [cytosol] | several | - | (CMKDEE_01358 and CMKDEE_03745 and CMKDEE_03857 and CMKDEE_04086 and CMKDEE_04255) or (CMKDEE_01358 and CMKDEE_03857 and CMKDEE_03974 and CMKDEE_04086 and CMKDEE_04255) or (CMKDEE_01358 and CMKDEE_03857 and CMKDEE_04086 and CMKDEE_04254 and CMKDEE_04255) | -
BALALEUabcpp: Beta alanyl L leucine transport via ABC system  periplasm | ATP [cytosol] + Beta alanylL leucine [periplasm] + H2O [cytosol] → ADP [cytosol] + Beta alanylL leucine [cytosol] + H+ [cytosol] + Phosphate [cytosol] | several | - | (CMKDEE_01358 and CMKDEE_03745 and CMKDEE_03857 and CMKDEE_04086 and CMKDEE_04255) or (CMKDEE_01358 and CMKDEE_03857 and CMKDEE_03974 and CMKDEE_04086 and CMKDEE_04255) or (CMKDEE_01358 and CMKDEE_03857 and CMKDEE_04086 and CMKDEE_04254 and CMKDEE_04255) | -
BLAMDabcpp: Beta alanyl L alanine transport via ABC system  periplasm | ATP [cytosol] + Beta Alaninamide [periplasm] + H2O [cytosol] → ADP [cytosol] + Beta Alaninamide [cytosol] + H+ [cytosol] + Phosphate [cytosol] | several | - | (CMKDEE_01358 and CMKDEE_03745 and CMKDEE_03857 and CMKDEE_04086 and CMKDEE_04255) or (CMKDEE_01358 and CMKDEE_03857 and CMKDEE_03974 and CMKDEE_04086 and CMKDEE_04255) or (CMKDEE_01358 and CMKDEE_03857 and CMKDEE_04086 and CMKDEE_04254 and CMKDEE_04255) | -
CARNabcpp: Carnosine transport via ABC system  periplasm | ATP [cytosol] + L-Carnosine [periplasm] + H2O [cytosol] → ADP [cytosol] + L-Carnosine [cytosol] + H+ [cytosol] + Phosphate [cytosol] | several | - | (CMKDEE_01358 and CMKDEE_03745 and CMKDEE_03857 and CMKDEE_04086 and CMKDEE_04255) or (CMKDEE_01358 and CMKDEE_03857 and CMKDEE_03974 and CMKDEE_04086 and CMKDEE_04255) or (CMKDEE_01358 and CMKDEE_03857 and CMKDEE_04086 and CMKDEE_04254 and CMKDEE_04255) | -
CHOLSabc: Choline sulfate ABC transporter | ATP [cytosol] + Choline sulfate [periplasm] + H2O [cytosol] → ADP [cytosol] + Choline sulfate [cytosol] + H+ [cytosol] + Phosphate [cytosol] | several | - | (CMKDEE_01377 and CMKDEE_01378 and CMKDEE_01380) or (CMKDEE_01378 and CMKDEE_01379 and CMKDEE_01380) | -
DLEUabcpp: D leucine transport via ABC system  periplasm | ATP [cytosol] + H2O [cytosol] + D Leucine [periplasm] → ADP [cytosol] + H+ [cytosol] + D Leucine [cytosol] + Phosphate [cytosol] | several | - | - | -
DMSO2abcpp: Dimethyl sulfone transport via ABC system  periplasm | ATP [cytosol] + Dimethyl sulfone [periplasm] + H2O [cytosol] → ADP [cytosol] + Dimethyl sulfone [cytosol] + H+ [cytosol] + Phosphate [cytosol] | several | - | (CMKDEE_00218 and CMKDEE_04804) or (CMKDEE_01292 and CMKDEE_01294 and CMKDEE_01295) | -
DORNabcpp: D Ornithine transport via ABC system  periplasm | ATP [cytosol] + H2O [cytosol] + D-Ornithine [periplasm] → ADP [cytosol] + H+ [cytosol] + D-Ornithine [cytosol] + Phosphate [cytosol] | several | - | CMKDEE_01914 and CMKDEE_04687 and CMKDEE_04785 | -
DVALabcpp: D valine transport via ABC system  periplasm | ATP [cytosol] + H2O [cytosol] + D Valine [periplasm] → ADP [cytosol] + H+ [cytosol] + Phosphate [cytosol] + D Valine [cytosol] | several | - | CMKDEE_00761 and CMKDEE_04393 and CMKDEE_04394 and CMKDEE_04396 | -
GLYGLNabcpp: L Glycinylglutamine  Gly Gln  transport via ABC system  periplasm | ATP [cytosol] + L glycinylglutamine [periplasm] + H2O [cytosol] → ADP [cytosol] + L glycinylglutamine [cytosol] + H+ [cytosol] + Phosphate [cytosol] | several | - | (CMKDEE_01358 and CMKDEE_03745 and CMKDEE_03857 and CMKDEE_04086 and CMKDEE_04255) or (CMKDEE_01358 and CMKDEE_03857 and CMKDEE_03974 and CMKDEE_04086 and CMKDEE_04255) or (CMKDEE_01358 and CMKDEE_03857 and CMKDEE_04086 and CMKDEE_04254 and CMKDEE_04255) | -
GLYGLUabcpp: L Glycinylglutamate  Gly Glu  transport via ABC system  periplasm | ATP [cytosol] + L glycinylglutamate [periplasm] + H2O [cytosol] → ADP [cytosol] + L glycinylglutamate [cytosol] + H+ [cytosol] + Phosphate [cytosol] | several | - | (CMKDEE_01358 and CMKDEE_03745 and CMKDEE_03857 and CMKDEE_04086 and CMKDEE_04255) or (CMKDEE_01358 and CMKDEE_03857 and CMKDEE_03974 and CMKDEE_04086 and CMKDEE_04255) or (CMKDEE_01358 and CMKDEE_03857 and CMKDEE_04086 and CMKDEE_04254 and CMKDEE_04255) | -
GLYGLYabcpp: L Glycinilglycine  Gly Gly  transport via ABC system  periplasm | ATP [cytosol] + Glycylglycine [periplasm] + H2O [cytosol] → ADP [cytosol] + Glycylglycine [cytosol] + H+ [cytosol] + Phosphate [cytosol] | several | - | (CMKDEE_01358 and CMKDEE_03745 and CMKDEE_03857 and CMKDEE_04086 and CMKDEE_04255) or (CMKDEE_01358 and CMKDEE_03857 and CMKDEE_03974 and CMKDEE_04086 and CMKDEE_04255) or (CMKDEE_01358 and CMKDEE_03857 and CMKDEE_04086 and CMKDEE_04254 and CMKDEE_04255) | -
GLYMETabcpp: L Glycinylmethionine  Gly Met  transport via ABC system  periplasm | ATP [cytosol] + L Glycinylmethionine [periplasm] + H2O [cytosol] → ADP [cytosol] + L Glycinylmethionine [cytosol] + H+ [cytosol] + Phosphate [cytosol] | several | - | (CMKDEE_01358 and CMKDEE_03745 and CMKDEE_03857 and CMKDEE_04086 and CMKDEE_04255) or (CMKDEE_01358 and CMKDEE_03857 and CMKDEE_03974 and CMKDEE_04086 and CMKDEE_04255) or (CMKDEE_01358 and CMKDEE_03857 and CMKDEE_04086 and CMKDEE_04254 and CMKDEE_04255) | -
GLYPHEabcpp: L Glycinilphenylalanin  Gly Phe  transport via ABC system  periplasm | ATP [cytosol] + Glycylphenylalanine [periplasm] + H2O [cytosol] → ADP [cytosol] + Glycylphenylalanine [cytosol] + H+ [cytosol] + Phosphate [cytosol] | several | - | (CMKDEE_01358 and CMKDEE_03745 and CMKDEE_03857 and CMKDEE_04086 and CMKDEE_04255) or (CMKDEE_01358 and CMKDEE_03857 and CMKDEE_03974 and CMKDEE_04086 and CMKDEE_04255) or (CMKDEE_01358 and CMKDEE_03857 and CMKDEE_04086 and CMKDEE_04254 and CMKDEE_04255) | -
GLYSERabcpp: L Glycinylserine  Gly Ser  transport via ABC system  periplasm | ATP [cytosol] + L glycinylserine [periplasm] + H2O [cytosol] → ADP [cytosol] + L glycinylserine [cytosol] + H+ [cytosol] + Phosphate [cytosol] | several | - | (CMKDEE_01358 and CMKDEE_03745 and CMKDEE_03857 and CMKDEE_04086 and CMKDEE_04255) or (CMKDEE_01358 and CMKDEE_03857 and CMKDEE_03974 and CMKDEE_04086 and CMKDEE_04255) or (CMKDEE_01358 and CMKDEE_03857 and CMKDEE_04086 and CMKDEE_04254 and CMKDEE_04255) | -
HISGLYabcpp: L Histidinylglycine  His Gly  transport via ABC system  periplasm | ATP [cytosol] + H2O [cytosol] + L histidinylglycine [periplasm] → ADP [cytosol] + H+ [cytosol] + L histidinylglycine [cytosol] + Phosphate [cytosol] | several | - | (CMKDEE_01358 and CMKDEE_03745 and CMKDEE_03857 and CMKDEE_04086 and CMKDEE_04255) or (CMKDEE_01358 and CMKDEE_03857 and CMKDEE_03974 and CMKDEE_04086 and CMKDEE_04255) or (CMKDEE_01358 and CMKDEE_03857 and CMKDEE_04086 and CMKDEE_04254 and CMKDEE_04255) | -
HISHISabcpp: L Histidinylhistidine  His His  transport via ABC system  periplasm | ATP [cytosol] + H2O [cytosol] + L histidinylhistidine [periplasm] → ADP [cytosol] + H+ [cytosol] + L histidinylhistidine [cytosol] + Phosphate [cytosol] | several | - | (CMKDEE_01358 and CMKDEE_03745 and CMKDEE_03857 and CMKDEE_04086 and CMKDEE_04255) or (CMKDEE_01358 and CMKDEE_03857 and CMKDEE_03974 and CMKDEE_04086 and CMKDEE_04255) or (CMKDEE_01358 and CMKDEE_03857 and CMKDEE_04086 and CMKDEE_04254 and CMKDEE_04255) | -
LEULEUabcpp: L leucylleucine  leuleu  transport via ABC system  periplasm | ATP [cytosol] + H2O [cytosol] + Leucylleucine [periplasm] → ADP [cytosol] + H+ [cytosol] + Leucylleucine [cytosol] + Phosphate [cytosol] | several | - | (CMKDEE_01358 and CMKDEE_03745 and CMKDEE_03857 and CMKDEE_04086 and CMKDEE_04255) or (CMKDEE_01358 and CMKDEE_03857 and CMKDEE_03974 and CMKDEE_04086 and CMKDEE_04255) or (CMKDEE_01358 and CMKDEE_03857 and CMKDEE_04086 and CMKDEE_04254 and CMKDEE_04255) | -
SHEME2abcpp: Siroheme transport via ABC system  periplasm to cytosol | ATP [cytosol] + H2O [cytosol] + Siroheme [periplasm] → ADP [cytosol] + H+ [cytosol] + Phosphate [cytosol] + Siroheme [cytosol] | several | - | CMKDEE_01164 | -
UREAabcpp: Urea transport via ABC system (periplasm) | ATP [cytosol] + H2O [cytosol] + Urea [periplasm] → ADP [cytosol] + H+ [cytosol] + Phosphate [cytosol] + Urea [cytosol] | several | - | (CMKDEE_03718 and CMKDEE_03719 and CMKDEE_03720 and CMKDEE_03722) or (CMKDEE_03997 and CMKDEE_03998 and CMKDEE_03999 and CMKDEE_04000 and CMKDEE_04001) | -
pentso3abcpp: Pentanesulfonate transport via ABC system  periplasm | ATP [cytosol] + H2O [cytosol] + Pentanesulfonate [periplasm] → ADP [cytosol] + H+ [cytosol] + Pentanesulfonate [cytosol] + Phosphate [cytosol] | several | - | (CMKDEE_00218 and CMKDEE_04804) or (CMKDEE_01292 and CMKDEE_01294 and CMKDEE_01295) | -

Genes: CMKDEE_00817, CMKDEE_02127, CMKDEE_03705, CMKDEE_04490, CMKDEE_01340, CMKDEE_01341, CMKDEE_01342, CMKDEE_01343, CMKDEE_04396, CMKDEE_01358, CMKDEE_03745, CMKDEE_03857, CMKDEE_04086, CMKDEE_04255, CMKDEE_03974, CMKDEE_04254, CMKDEE_01377, CMKDEE_01378, CMKDEE_01380, CMKDEE_01379, CMKDEE_00218, CMKDEE_04804, CMKDEE_01292, CMKDEE_01294, CMKDEE_01295, CMKDEE_01914, CMKDEE_04687, CMKDEE_04785, CMKDEE_00761, CMKDEE_04393, CMKDEE_04394, CMKDEE_01164, CMKDEE_03718, CMKDEE_03719, CMKDEE_03720, CMKDEE_03722, CMKDEE_03997, CMKDEE_03998, CMKDEE_03999, CMKDEE_04000, CMKDEE_04001